Pathway: Phenylalanine metabolism - Lacticaseibacillus rhamnosus ATCC 8530
KEGG pathway lra00360
Organism: Lacticaseibacillus rhamnosus ATCC 8530 (Prokaryotes > Bacteria > Bacilli > Lacticaseibacillus)
Projected from a reference pathway through KEGG orthologs, so not all of it need apply to this organism.
Class: Metabolism > Amino acid metabolism

[Reactions]
* 2-Hydroxy-6-ketononatrienedioate => 2-Hydroxy-2,4-pentadienoate. 2-Hydroxy-6-ketononatrienedioate + H2O <=> 2-Hydroxy-2,4-pentadienoate + Fumarate (R06789, EC 3.7.1.14). Catalysed by 2-hydroxy-6-oxonona-2,4-dienedioate hydrolase: LRHK_2122.
* 2-Hydroxy-6-oxonona-2,4-diene-1,9-dioate => Succinate + 2-Hydroxy-2,4-pentadienoate. 2-Hydroxy-2,4-pentadienoate + Succinate <=> 2-Hydroxy-6-oxonona-2,4-diene-1,9-dioate + H2O (R02603, EC 3.7.1.14). Catalysed by 2-hydroxy-6-oxonona-2,4-dienedioate hydrolase: LRHK_2122.
* Phenylpyruvate <=> L-Phenylalanine. L-Phenylalanine + 2-Oxoglutarate <=> Phenylpyruvate + L-Glutamate (R00694, EC 2.6.1.9). Catalysed by histidinol-phosphate aminotransferase: hisC (LRHK_1435), hisC (LRHK_1446).
* 2-Phenylacetamide => Phenylacetic acid. 2-Phenylacetamide + H2O <=> Phenylacetic acid + Ammonia (R02540, EC 3.5.1.4). Catalysed by amidase: LRHK_2290.
* Phenylethyl alcohol <=> Phenylacetaldehyde. Phenylethyl alcohol + NAD+ <=> Phenylacetaldehyde + NADH + H+ (R02611, EC 1.1.1.90). Catalysed by aryl-alcohol dehydrogenase: LRHK_2783.
